Taurine and hypotaurine metabolism in Mycobacterium rhodesiae (strain NBB3)
Subsystem of Path2Models BMID000000140245, a genome-scale metabolic model of Mycobacterium rhodesiae (strain NBB3). It holds 10 reactions and 19 genes.
The model assigns no subsystems; reactions are grouped by the KEGG pathway of their KEGG reaction, so a group may be only a fragment of its pathway. Arrows are two-way because the pipeline did not curate directions.

1. L-Alanine:NAD+ oxidoreductase (deaminating), EC 1.4.1.1
   H2O + L-alanine zwitterion + NAD(+) <=> H(+) + NADH(2-) + NH4(+) + pyruvate  (intracellular)
   Genes: MycrhN_5648 or MycrhN_1356 or MetaCyc_GI37_814_MONOMER or MetaCyc_GI37_5641_MONOMER

2. L-glutamate:NAD+ oxidoreductase (deaminating), EC 1.4.1.2, 1.4.1.3, 1.4.1.4
   H2O + NAD(+) + L-glutamate <=> H(+) + NADH(2-) + NH4(+) + 2-oxoglutarate  (intracellular)
   Genes: MycrhN_4111 or MycrhN_2493 or MycrhN_2494 or MycrhN_4577 or MycrhN_4578 or MetaCyc_GI37_4104_MONOMER

3. Taurine, 2-oxoglutarate:O2 oxidoreductase (sulfite-forming), EC 1.14.11.17
   CO(2) + ammonioacetaldehyde + succinate(2-) + HSO(3)(-) <=> 2-oxoglutarate + taurine + dioxygen  (intracellular)
   Genes: MycrhN_5079

4. taurine:2-oxoglutarate aminotransferase, EC 2.6.1.55
   2-oxoglutarate + taurine <=> sulfoacetaldehyde + L-glutamate  (intracellular)
   Genes: MycrhN_4155

5. L-Cysteine:oxygen oxidoreductase, EC 1.13.11.20
   H(+) + 3-sulfino-L-alanine <=> dioxygen + L-cysteine zwitterion  (intracellular)
   Genes: MetaCyc_GI37_3496_MONOMER

6. 3-Sulfo-L-alanine carboxy-lyase (taurine-forming), EC 4.1.1.-, 4.1.1.15, 4.1.1.29
   H(+) + L-cysteate(1-) <=> CO(2) + taurine  (intracellular)
   Genes: MycrhN_0592

7. 3-Sulfino-L-alanine carboxy-lyase, EC 4.1.1.15, 4.1.1.29
   H(+) + 3-sulfino-L-alanine <=> CO(2) + hypotaurine zwitterion  (intracellular)
   Genes: MycrhN_0592

8. (5-L-glutamyl)-peptide:taurine 5-glutamyltransferase, EC 2.3.2.2
   taurine + (5-L-Glutamyl)-peptide <=> a peptide + 5-Glutamyl-taurine  (intracellular)
   Genes: MycrhN_5342

9. acetyl-CoA:phosphate acetyltransferase, EC 2.3.1.8
   CoA + acetyl phosphate(2-) <=> acetyl-CoA(4-) + phosphate  (intracellular)
   Genes: MycrhN_1270 or MetaCyc_GI37_1268_MONOMER

10. ATP:acetate phosphotransferase, EC 2.7.2.1, 2.7.2.15
   acetyl phosphate(2-) + ADP <=> acetate + ATP  (intracellular)
   Genes: MycrhN_1269 or MetaCyc_GI37_1267_MONOMER

Genes: MycrhN_5648, MycrhN_1356, MetaCyc_GI37_814_MONOMER, MetaCyc_GI37_5641_MONOMER, MycrhN_4111, MycrhN_2493, MycrhN_2494, MycrhN_4577, MycrhN_4578, MetaCyc_GI37_4104_MONOMER, MycrhN_5079, MycrhN_1270, MetaCyc_GI37_1268_MONOMER, MycrhN_0592, MycrhN_5342, MycrhN_1269, MetaCyc_GI37_1267_MONOMER, MycrhN_4155, MetaCyc_GI37_3496_MONOMER